A KEGG organism pathway
Organism: Vibrio cholerae O1 MJ-1236 (Prokaryotes > Bacteria > other Gammaproteobacteria > Vibrio)
Derived from the reference map by orthology, which does not show that the pathway is active here.

Genes:
VCD_002237: flagellar hook-basal body complex protein FliE [K02408]
VCD_002238: flagellar M-ring protein FliF [K02409]
VCD_002239: flagellar motor switch protein FliG [K02410]
VCD_002240: flagellar assembly protein FliH [K02411]
VCD_002241: flagellum-specific ATP synthase FliI [K02412; EC 7.4.2.8]
VCD_002242: flagellar protein FliJ [K02413]
VCD_002243: flagellar hook-length control protein FliK [K02414]
VCD_001563: flagellar biosynthesis protein FliL [K02415]
VCD_002244: flagellar biosynthesis protein FliL [K02415]
VCD_002245: flagellar motor switch protein FliM [K02416]
VCD_002246: flagellar motor switch protein FliN [K02417]
VCD_002247: flagellar biosynthesis protein FliO [K02418]
VCD_002248: flagellar biosynthesis protein FliP [K02419]
VCD_002249: flagellar biosynthesis protein FliQ [K02420]
VCD_002250: flagellar biosynthesis protein FliR [K02421]
VCD_002297: flagellar biosynthesis protein FlhA [K02400]
VCD_002251: flagellar biosynthesis protein FlhB [K02401]
VCD_002135: flagellar basal-body P-ring formation protein FlgA [K02386]
VCD_002138: flagellar basal-body rod protein FlgB [K02387]
VCD_002139: flagellar basal-body rod protein FlgC [K02388]
VCD_002140: flagellar basal-body rod modification protein FlgD [K02389]
VCD_002141: flagellar hook protein FlgE [K02390]
VCD_002142: flagellar basal-body rod protein FlgF [K02391]
VCD_002143: flagellar basal-body rod protein FlgG [K02392]
VCD_002144: flagellar L-ring protein FlgH [K02393]
VCD_002145: flagellar P-ring protein FlgI [K02394]
VCD_002146: flagellar protein flgJ (peptidoglycan hydrolase) [K02395]
VCD_002147: flagellar hook-associated protein FlgK [K02396]
VCD_002148: flagellar hook-associated protein FlgL [K02397]
VCD_002131: hypothetical protein [K24344]
VCD_002132: hypothetical protein [K09860]
VCD_002130: hypothetical protein [K24343]
VCD_001762: sodium-type polar flagellar protein MotX [K21217]
VCD_003330: sodium-type flagellar protein MotY precursor [K21218]
VCD_002149: flagellin protein FlaC [K02406]
VCD_002191: flagellin protein FlaD [K02406]
VCD_002227: flagellin protein FlaF [K02406]
VCD_002228: flagellin protein FlaD [K02406]
VCD_002229: flagellin [K02406]
VCD_002231: flagellar hook-associated protein FliD [K02407]
VCD_002233: flagellar biosynthesis protein FliS [K02422]
VCD_003440: Flagellar motor rotation protein MotA [K02556]
VCD_003439: Flagellar motor rotation protein MotB [K02557]
VCD_002134: negative regulator of flagellin synthesis FlgM [K02398]
VCD_002133: flagellar biosynthesis protein FlgN [K02399]
VCD_001088: RNA polymerase sigma factor RpoD [K03086]
VCD_002234: flagellar regulatory protein FleQ [K10941]
VCD_003666: hypothetical protein [K02403]
VCD_001831: RNA polymerase sigma-54 factor RpoN [K03092]
VCD_002236: sigma-54 dependent response regulator [K10943]
VCD_002300: RNA polymerase sigma factor for flagellar operon [K02405]

Name of this pathway: Flagellar assembly - Vibrio cholerae O1 MJ-1236
KEGG pathway vcj02040
Class: Cellular Processes > Cell motility
